KBase model GCF_000023445.1: Inorganic Ion Transport and Metabolism
Organism: Maridesulfovibrio salexigens DSM 2638
6 reactions and 13 genes.
The model file names no subsystems; reactions are grouped by the subsystem or pathway that their identifiers have in BiGG, VMH, KEGG or MetaCyc, so a group may be only a fragment of its pathway.

- H2O [cytosol] + ATP [cytosol] + Cd2+ [cytosol] => ADP [cytosol] + Phosphate [cytosol] + H+ [cytosol] + Cd2+ [extracellular space]. Cadmium-translocating P-type ATPase (EC 3.6.3.3, 3.6.3.46, 3.A.3.-.-), encoded by DESAL_RS00540 and DESAL_RS00565 and DESAL_RS03180.
- H2O [cytosol] + ATP [cytosol] + Fe2+ [extracellular space] => ADP [cytosol] + Phosphate [cytosol] + H+ [cytosol] + Fe2+ [cytosol]. iron (II) transport via ABC system, encoded by DESAL_RS00595 and DESAL_RS07540 and DESAL_RS07870.
- H2O [cytosol] + ATP [cytosol] + Phosphate [extracellular space] <=> ADP [cytosol] + 2 Phosphate [cytosol] + H+ [cytosol]. phosphate-transporting ATPase (EC 3.6.3.27, 3.A.1.7.-, 7.3.2.1), encoded by DESAL_RS17315 and DESAL_RS17705 and DESAL_RS17710 and DESAL_RS17715.
- H2O [cytosol] + ATP [cytosol] + Zn2+ [extracellular space] => ADP [cytosol] + Phosphate [cytosol] + Zn2+ [cytosol] + H+ [cytosol]. zinc transport via ABC system (EC 3.A.1.15.-, 7.2.2.s), encoded by DESAL_RS05435 and DESAL_RS05430 and DESAL_RS17550.
- H2O [cytosol] + ATP [cytosol] + fe3 [extracellular space] => ADP [cytosol] + Phosphate [cytosol] + H+ [cytosol] + fe3 [cytosol]. ATP phosphohydrolase (ferric-ion-transporting) (EC 3.6.3.30, 7.2.2.e), no gene assigned.
- H2O [cytosol] + ATP [cytosol] + Hg2+ [cytosol] => ADP [cytosol] + Phosphate [cytosol] + H+ [cytosol] + Hg2+ [extracellular space]. Mercury (Hg+2) ABC transporter, encoded by DESAL_RS00540 and DESAL_RS00565 and DESAL_RS03180.